Arginine and proline metabolism in Homo sapiens
Subsystem of blankName (saracardoso/Metabolic_Models), a genome-scale metabolic model of Homo sapiens. It holds 65 reactions and 53 genes.

- citrulline + H+ + Pi → carbamoyl-phosphate + ornithine in the mitochondria. MAR03809 (EC 2.1.3.3), encoded by OTC. PMID 12788037, 893420. Closed in the default model.
- AKG + ornithine ⇌ glutamate + L-glutamate 5-semialdehyde in the mitochondria. MAR03807 (EC 2.6.1.13), encoded by OAT. PMID 11465067, 3816496, 6819292.
- glutamate + 2 H+ + NADH → H2O + L-glutamate 5-semialdehyde + NAD+ in the mitochondria. MAR03806 (EC 1.5.1.12), encoded by ALDH4A1. PMID 1286669, 2211729. Closed in the default model.
- ATP + glutamate → ADP + glutamyl-5-phosphate in the mitochondria. MAR03895 (EC 2.7.2.11), encoded by ALDH18A1. PMID 10736367, 8761662.
- glutamyl-5-phosphate + H+ + NADPH → L-glutamate 5-semialdehyde + NADP+ + Pi in the mitochondria. MAR03897 (EC 1.2.1.41), encoded by ALDH18A1. PMID 10736367, 8761662.
- acetyl-CoA + glutamate → CoA + H+ + N-acetyl-L-glutamate in the mitochondria. MAR08416, encoded by NAGS. Closed in the default model.
- arginine + H2O → ornithine + urea in the cytosol. MAR03816 (EC 3.5.3.1), encoded by ARG2 or ARG1. PMID 12055339, 3583682, 743206, 9144563. Closed in the default model.
- H+ + ornithine → CO2 + putrescine in the cytosol. MAR04212 (EC 4.1.1.17), encoded by ODC1. PMID 10623504, 15670771, 6853503, 8608396.
- putrescine + S-adenosylmethioninamine → 5-methylthioadenosine + H+ + spermidine in the cytosol. MAR04075 (EC 2.5.1.16), encoded by SRM. PMID 2730590, 3109311.
- 5-methylthioadenosine + Pi → adenine + methylthioribose-1p in the cytosol. MAR05384 (EC 2.4.2.28), encoded by MTAP. PMID 1903946, 415762, 5378381, 7732755.
- S-adenosylmethioninamine + spermidine → 5-methylthioadenosine + H+ + spermine in the cytosol. MAR04077 (EC 2.5.1.16, 2.5.1.22), encoded by SMS or SRM. PMID 2730590, 3109311.
- CoA + H+ + N1-acetylspermidine ⇌ acetyl-CoA + spermidine in the cytosol. MAR06938 (EC 2.3.1.57), encoded by SAT1 or SAT2. PMID 10978316.
- CoA + H+ + N8-acetylspermidine ⇌ acetyl-CoA + spermidine in the cytosol. MAR06940, no gene assigned.
- acetyl-CoA + putrescine → CoA + H+ + N-acetylputrescine in the cytosol. MAR08603 (EC 2.3.1.57), encoded by SAT1 or SAT2.
- H2O + N-acetylputrescine + O2 → H+ + H2O2 + N4-acetylaminobutanal + NH3 in the cytosol. MAR08604 (EC 1.4.3.4), encoded by AOC1 or MAOB or AOC3 or AOC2 or MAOA.
- H2O + N4-acetylaminobutanal + NAD+ → 4-acetamidobutanoate + 2 H+ + NADH in the cytosol. MAR08605 (EC 1.2.1.3), encoded by ALDH3A2 or ALDH2 or ALDH1B1 or ALDH9A1 or ALDH7A1.
- dehydrospermidine + H+ + NADH ⇌ NAD+ + spermidine in the cytosol. MAR06965 (EC 2.5.1.46), encoded by DHPS. PMID 9188485, 9188485, 9188485, 9188485.
- H2O + O2 + putrescine → 4-aminobutanal + H+ + H2O2 + NH3 in the cytosol. MAR08606 (EC 1.4.3.22), encoded by AOC1 or AOC2. Closed in the default model.
- H2O + N-acetylornithine ⇌ acetate + ornithine in the cytosol. MAR08425 (EC 3.5.1.14), encoded by ABHD14A-ACY1 or ACY1.
- arginine + H2O → citrulline + H+ + NH3 in the cytosol. MAR03832 (EC 3.5.3.6), no gene assigned. Closed in the default model.
- CO2 + H2O → H+ + HCO3- in the mitochondria. MAR03956 (EC 4.2.1.1), encoded by CA5B or CA5A.
- H+ + SAM → CO2 + S-adenosylmethioninamine in the cytosol. MAR04073 (EC 4.1.1.50), encoded by AMD1. PMID 1764068.
- arginine + H+ + NADPH + O2 → H2O + N-(omega)-hydroxyarginine + NADP+ in the cytosol. MAR04190 (EC 1.14.13.39), encoded by NOS2 or NOS1 or NOS3. PMID 11125020, 7515853. Closed in the default model.
- 2 N-(omega)-hydroxyarginine + NADPH + 2 O2 → 2 citrulline + H+ + 2 H2O + NADP+ + 2 NO in the cytosol. MAR03993 (EC 1.14.13.39), encoded by NOS2 or NOS1 or NOS3. Closed in the default model.
- arginine + H+ → agmatine + CO2 in the mitochondria. MAR04191 (EC 4.1.1.19), encoded by AZIN2. PMID 10800966, 14738999. Closed in the default model.
- agmatine + H2O → putrescine + urea in the mitochondria. MAR04424 (EC 3.5.3.11), encoded by AGMAT. PMID 11804860, 14648699.
- H+ + ornithine → CO2 + putrescine in the extracellular. MAR04422 (EC 4.1.1.17), encoded by ODC1. PMID 10623504, 15670771, 6853503, 8608396.
- H2O + O2 + putrescine → 4-aminobutanal + H+ + H2O2 + NH3 in the extracellular. MAR04423 (EC 1.4.3.10, 1.4.3.6), encoded by AOC1 or AOC3 or AOC2. PMID 12072962, 15795708, 17006978, 6403048. Closed in the default model.
- creatine + H+ + SAH ⇌ guanidinoacetate + SAM in the cytosol. MAR04583 (EC 2.1.1.2), encoded by GAMT. PMID 11165387, 12969151, 13192118, 15465786, 8547310.
- H2O + O2 + spermine → H+ + H2O2 + NH3 + spermine monoaldehyde in the extracellular. MAR06932 (EC 1.4.3.6, 1.4.3.21, 1.4.3.22), encoded by AOC1 or AOC3 or AOC2. PMID 7040832, 10047787. Closed in the default model.
- H2O + O2 + spermine monoaldehyde → H+ + H2O2 + NH3 + spermine dialdehyde in the extracellular. MAR06935 (EC 1.4.3.6, 1.4.3.21, 1.4.3.22), encoded by AOC1 or AOC3 or AOC2. PMID 10047787, 7040832. Closed in the default model.
- H2O + O2 + spermidine → H+ + H2O2 + NH3 + spermidine monoaldehyde 1 in the extracellular. MAR06942 (EC 1.4.3.6, 1.4.3.21, 1.4.3.22), encoded by AOC1 or AOC3 or AOC2. PMID 10047787, 7040832. Closed in the default model.
- H2O + O2 + spermidine monoaldehyde 1 → H+ + H2O2 + NH3 + spermidine dialdehyde in the extracellular. MAR06948 (EC 1.4.3.6, 1.4.3.21, 1.4.3.22), encoded by AOC1 or AOC3 or AOC2. PMID 7040832, 10047787. Closed in the default model.
- H2O + O2 + spermidine → H+ + H2O2 + NH3 + spermidine monoaldehyde 2 in the extracellular. MAR06945 (EC 1.4.3.6, 1.4.3.21, 1.4.3.22), encoded by AOC1 or AOC3 or AOC2. PMID 7040832, 10047787. Closed in the default model.
- H2O + O2 + spermidine monoaldehyde 2 → H+ + H2O2 + NH3 + spermidine dialdehyde in the extracellular. MAR06951 (EC 1.4.3.6, 1.4.3.21, 1.4.3.22), encoded by AOC1 or AOC3 or AOC2. PMID 10047787, 7040832. Closed in the default model.
- 1,3-diaminopropane + 1-pyrroline ⇌ dehydrospermidine in the cytosol. MAR06966 (EC 2.5.1.46), encoded by DHPS. PMID 9188485, 9188485, 9188485, 9188485.
- arginine + H2O → ornithine + urea in the mitochondria. MAR08426 (EC 3.5.3.1), encoded by ARG2 or ARG1. Closed in the default model.
- ADP + creatine-phosphate + H+ → ATP + creatine in the mitochondria. MAR08427 (EC 2.7.3.2), encoded by CKM or CKMT2 or CKB or CKMT1A or CKMT1B. Closed in the default model.
- creatine-phosphate → creatinine + Pi in the cytosol. MAR08431, no gene assigned.
- FAD + sarcosine + THF → 5,10-methylene-THF + FADH2 + glycine in the mitochondria. MAR08432 (EC 1.5.8.3), encoded by SARDH.
- 2,3-diketo-5-methylthiopentyl-1-phosphate + H2O + O2 → 4-methylthio-2-oxobutanoic acid + formate + 2 H+ + Pi in the cytosol. 2, 3-Diketo-5-Methylthio-1-Phosphopentane Degradation Reaction, no gene assigned. PMID 2543672. Closed in the default model.
- 4-methylthio-2-oxobutanoic acid + glutamine + 2 H+ → glutamate + methionine in the cytosol. MAR08607, no gene assigned.
- arginine + 2 NADPH + 2 O2 → citrulline + 2 H2O + 2 NADP+ + NO in the cytosol. L-Arginine, NADPH:Oxygen Oxidoreductase (Nitric-Oxide-Forming) (EC 1.14.13.39), encoded by NOS2 or NOS1 or NOS3. PMID 11125020, 7515853.
- 1-pyrroline-5-carboxylate + H+ + H2O → L-glutamate 5-semialdehyde in the cytosol. MAR03819 (EC 1.5.1.12), encoded by ALDH4A1. Closed in the default model.
- 1-pyrroline-5-carboxylate + H+ + H2O → L-glutamate 5-semialdehyde in the mitochondria. MAR03820 (EC 1.5.1.12), encoded by ALDH4A1. PMID 1286669, 2211729, 8621661. Closed in the default model.
- 1-pyrroline-5-carboxylate + 2 H+ + NADPH → NADP+ + proline in the cytosol. MAR03833 (EC 1.5.1.2), encoded by PYCR3 or PYCR2 or PYCR1 or LEFTY1. PMID 12514185, 2722838, 3768405, 6250440. Closed in the default model.
- AKG + O2 + proline → CO2 + succinate + trans-4-hydroxy-L-proline in the cytosol. MAR04776 (EC 1.14.11.2), encoded by P4HA2 or P4HA1 or P4HA3. Closed in the default model.
- NAD+ + trans-4-hydroxy-L-proline → 2 H+ + L-1-pyrroline-3-hydroxy-5-carboxylate + NADH in the cytosol. MAR04778 (EC 1.5.1.2), encoded by PYCR3 or PYCR2 or PYCR1 or LEFTY1. PMID 12514185, 3768405, 6250440, 675382. Closed in the default model.
- NADP+ + trans-4-hydroxy-L-proline → 2 H+ + L-1-pyrroline-3-hydroxy-5-carboxylate + NADPH in the cytosol. MAR04780 (EC 1.5.1.2), encoded by PYCR3 or PYCR2 or PYCR1 or LEFTY1. PMID 12514185, 3768405, 6250440, 675382. Closed in the default model.
- FAD + proline → 1-pyrroline-5-carboxylate + FADH2 + H+ in the cytosol. MAR08610 (EC 1.5.99.8), encoded by PRODH2. Closed in the default model.
- 1-pyrroline-5-carboxylate + 2 H+ + NADH → NAD+ + proline in the cytosol. MAR03835 (EC 1.5.1.2), encoded by PYCR3 or PYCR2 or PYCR1 or LEFTY1. PMID 12376638, 12514185, 16730026, 3768405, 6250440, 9003320. Closed in the default model.
- 1-pyrroline-5-carboxylate + 2 H+ + NADH → NAD+ + proline in the mitochondria. MAR03837 (EC 1.5.1.2), encoded by PYCR3 or PYCR2 or PYCR1 or LEFTY1. Closed in the default model.
- AKG + O2 + proline → CO2 + succinate + trans-4-hydroxy-L-proline in the mitochondria. MAR04777 (EC 1.14.11.2), encoded by P4HA2 or P4HA1 or P4HA3. Closed in the default model.
- NAD+ + trans-4-hydroxy-L-proline → 2 H+ + L-1-pyrroline-3-hydroxy-5-carboxylate + NADH in the mitochondria. MAR04779 (EC 1.5.1.2), encoded by PYCR3 or PYCR2 or PYCR1 or LEFTY1. PMID 12514185, 3768405, 6250440, 675382. Closed in the default model.
- 2 H2O + L-1-pyrroline-3-hydroxy-5-carboxylate + NAD+ → H+ + L-erythro-4-hydroxyglutamate + NADH in the mitochondria. MAR04784 (EC 1.5.1.12), encoded by ALDH4A1. PMID 1286669, 15535970, 2211729.
- AKG + L-erythro-4-hydroxyglutamate → 4-hydroxy-2-oxoglutarate + glutamate in the mitochondria. MAR04786 (EC 2.6.1.1, 2.6.1.23), encoded by GOT1 or GOT2.
- 4-hydroxy-2-oxoglutarate → glyoxalate + pyruvate in the mitochondria. MAR04787 (EC 4.1.3.16), encoded by HOGA1.
- 2 H+ + L-erythro-4-hydroxyglutamate + NADH → H2O + L-4-hydroxyglutamate semialdehyde + NAD+ in the mitochondria. MAR08097 (EC 1.5.1.12), encoded by ALDH4A1. Closed in the default model.
- L-erythro-4-hydroxyglutamate + OAA → 4-hydroxy-2-oxoglutarate + aspartate in the mitochondria. MAR08098 (EC 2.6.1.21), encoded by GOT2.
- 2 H2O + L-1-pyrroline-3-hydroxy-5-carboxylate + NADP+ → H+ + L-erythro-4-hydroxyglutamate + NADPH in the mitochondria. MAR04785 (EC 1.5.1.12), encoded by ALDH4A1. PMID 1286669, 2211729. Closed in the default model.
- H+ + H2O + L-1-pyrroline-3-hydroxy-5-carboxylate → L-4-hydroxyglutamate semialdehyde in the mitochondria. MAR08096 (EC 1.5.1.12), encoded by ALDH4A1. Closed in the default model.
- NADP+ + trans-4-hydroxy-L-proline → 2 H+ + L-1-pyrroline-3-hydroxy-5-carboxylate + NADPH in the mitochondria. MAR04781 (EC 1.5.1.2), encoded by PYCR3 or PYCR2 or PYCR1 or LEFTY1. PMID 12514185, 3768405, 6250440, 675382.
- FAD + proline → 1-pyrroline-5-carboxylate + FADH2 + H+ in the mitochondria. MAR08611 (EC 1.5.99.8), encoded by PRODH or PRODH2. Closed in the default model.
- 1-pyrroline-5-carboxylate + H+ + ubiquinol → proline + ubiquinone in the mitochondria. MAR03838 (EC 1.5.99.8), encoded by PRODH or PRODH2. PMID 18506409. Closed in the default model.
- 1-pyrroline-5-carboxylate + 2 H+ + NADPH → NADP+ + proline in the mitochondria. MAR08609 (EC 1.5.1.2), encoded by PYCR3 or PYCR2 or PYCR1 or LEFTY1. Closed in the default model.

Genes: ALDH4A1, OAT, OTC, ARG2, ARG1, PYCR3, PYCR2, PYCR1, LEFTY1, PRODH, PRODH2, ALDH18A1, CA5B, CA5A, NOS2, NOS1, NOS3, AMD1, SRM, SMS, AZIN2, ODC1, AOC1, AOC3, AOC2, AGMAT, GAMT, P4HA2, P4HA1, P4HA3, GOT1, GOT2, HOGA1, MTAP, SAT1, SAT2, DHPS, NAGS, ABHD14A-ACY1, ACY1, CKM, CKMT2, CKB, CKMT1A, CKMT1B, SARDH, MAOB, MAOA, ALDH3A2, ALDH2, ALDH1B1, ALDH9A1, ALDH7A1